blankName (saracardoso/Metabolic_Models): Glutathione metabolism
Organism: Homo sapiens
17 reactions and 33 genes.

1. MAR03933, EC 1.1.1.284
   formylglutathione + H+ + NADH <-> hydroxymethylglutathione + NAD+  (cytosol)
   Genes: ADH5
   Evidence: PMID 18288723

2. MAR03937, EC 3.1.2.12
   formylglutathione + H2O -> formate + GSH + H+  (cytosol)
   Genes: ESD
   Evidence: PMID 18288723

3. MAR04116, EC 1.11.1.9, 1.11.1.15
   2 GSH + H2O2 -> GSSG + 2 H2O  (cytosol)
   Genes: GPX7 or PRDX1 or PRDX6 or PRDX5 or GPX8 or PRDX3 or GPX4 or PRDX2 or GPX2 or GPX6 or GPX3 or GPX5 or GPX1
   Evidence: PMID 12427732, 2229017, 25178, 28781, 4209402, 6882790, 7437054 Closed in the default model.

4. MAR03868, EC 1.8.1.7
   GSSG + H+ + NADH -> 2 GSH + NAD+  (cytosol)
   Genes: GSR
   Evidence: PMID 10781871, 12821209, 237878, 31912, 4380255, 8981046, 9621574

5. MAR04175, EC 2.3.2.2, 3.4.11.4
   GSH + H2O -> cys-gly + glutamate  (cytosol)
   Genes: GGT5 or GGT1 or GGTLC2 or GGT7 or GGT2P or GGT6 or GGTLC3
   Evidence: PMID 1968061, 3511062 Closed in the default model.

6. MAR04328, EC 3.4.11.1, 3.4.11.2
   cys-gly + H2O -> cysteine + glycine  (cytosol)
   Genes: LAP3 or NPEPPS or ANPEP
   Evidence: PMID 16189153, 9751082 Closed in the default model.

7. MAR04324, EC 6.3.2.2
   ATP + cysteine + glutamate -> ADP + gamma-glutamyl-cysteine + H+ + Pi  (cytosol)
   Genes: GCLC and GCLM
   Evidence: PMID 10218110, 10978506

8. MAR04326, EC 6.3.2.3
   ATP + gamma-glutamyl-cysteine + glycine -> ADP + GSH + H+ + Pi  (cytosol)
   Genes: GSS
   Evidence: PMID 10978506, 11080313, 2888673

9. MAR08769, EC 2.3.2.2
   alanine [cytosol] + GSH [cytosol] -> (5-L-glutamyl)-L-amino acid [extracellular] + cys-gly [extracellular]
   Genes: GGT5 or GGT1 or GGTLC2 or GGT7 or GGT2P or GGTLC1 or GGT6

10. MAR08770, EC 2.3.2.4
   (5-L-glutamyl)-L-amino acid [extracellular] -> 5-oxoproline [cytosol] + alanine [cytosol]
   Genes: GGCT or GGACT

11. MAR03889, EC 3.5.2.9
   5-oxoproline + ATP + 2 H2O -> ADP + glutamate + H+ + Pi  (cytosol)
   Genes: OPLAH
   Evidence: PMID 10078874, 9516961

12. MAR04329, EC 3.4.11.1, 3.4.11.2
   cys-gly + H2O -> cysteine + glycine  (extracellular)
   Genes: LAP3 or NPEPPS or ANPEP
   Evidence: PMID 16189153, 9751082 Closed in the default model.

13. MAR04708, EC 2.3.2.4
   gamma-glutamyl-cysteine -> 5-oxoproline + cysteine  (cytosol)
   Genes: GGCT or GGACT
   Evidence: PMID 6137189

14. MAR04120, EC 1.11.1.9, 1.11.1.15
   2 GSH + H2O2 -> GSSG + 2 H2O  (extracellular)
   Genes: GPX7 or PRDX1 or PRDX6 or PRDX5 or GPX8 or PRDX3 or GPX4 or PRDX2 or GPX2 or GPX6 or GPX3 or GPX5 or GPX1
   Evidence: PMID 12427732, 2229017, 25178, 28781, 4209402, 6882790, 7437054

15. MAR04176, EC 2.3.2.2, 3.4.11.4
   GSH + H2O -> cys-gly + glutamate  (extracellular)
   Genes: GGT5 or GGT1 or GGTLC2 or GGT7 or GGT2P or GGT6 or GGTLC3
   Evidence: PMID 1968061, 3511062 Closed in the default model.

16. MAR03869, EC 1.8.1.7
   GSSG + H+ + NADH -> 2 GSH + NAD+  (mitochondria)
   Genes: GSR
   Evidence: PMID 10781871, 12821209, 237878, 31912, 4380255, 8981046, 9621574

17. MAR04121, EC 1.11.1.9, 1.11.1.15
   2 GSH + H2O2 -> GSSG + 2 H2O  (mitochondria)
   Genes: GPX7 or PRDX1 or PRDX6 or PRDX5 or GPX8 or PRDX3 or GPX4 or PRDX2 or GPX2 or GPX6 or GPX3 or GPX5 or GPX1
   Evidence: PMID 12427732, 2229017, 25178, 28781, 4209402, 6882790, 7437054 Closed in the default model.

Genes: GSR, OPLAH, ADH5, ESD, GPX7, PRDX1, PRDX6, PRDX5, GPX8, PRDX3, GPX4, PRDX2, GPX2, GPX6, GPX3, GPX5, GPX1, GGT5, GGT1, GGTLC2, GGT7, GGT2P, GGT6, GGTLC3, GCLC, GCLM, GSS, LAP3, NPEPPS, ANPEP, GGCT, GGACT, GGTLC1